AGORA2 Streptococcus agalactiae MRI Z1 219: Purine synthesis
Organism: Streptococcus agalactiae MRI Z1 219
11 reactions and 11 genes.

- N6-(1,2-Dicarboxyethyl)-AMP ⇌ AMP + Fumarate in the cytosol. adenylsuccinate lyase (EC 4.3.2.2), encoded by (SAG0167_RS116905 or WP_000572890.1) or (WP_000572890.1 or SAG0167_RS116905).
- (S)-2-[5-Amino-1-(5-phospho-D-ribosyl)imidazole-4-carboxamido]succinate ⇌ 5-Amino-1-(5-Phospho-D-ribosyl)imidazole-4-carboxamide + Fumarate in the cytosol. adenylosuccinate lyase (EC 4.3.2.2), encoded by (WP_000572890.1 or SAG0167_RS116905) or (SAG0167_RS116905 or WP_000572890.1).
- 10-Formyltetrahydrofolate + 5-Amino-1-(5-Phospho-D-ribosyl)imidazole-4-carboxamide ⇌ 5-Formamido-1-(5-phospho-D-ribosyl)imidazole-4-carboxamide + 5,6,7,8-Tetrahydrofolate in the cytosol. Phosphoribosylaminoimidazolecarboxamide Formyltransferase (EC 2.1.2.3), encoded by 1154882.3.893_12.peg.
- H2O + IMP ⇌ 5-Formamido-1-(5-phospho-D-ribosyl)imidazole-4-carboxamide in the cytosol. IMP Cyclohydrolase (EC 2.1.2.3, 3.5.4.10), encoded by 1154882.3.893_12.peg.
- L-glutamine + H2O + 5-Phospho-alpha-D-ribose 1-diphosphate → L-glutamate + Diphosphate + 5-Phospho-beta-D-ribosylamine in the cytosol. Glutamine Phosphoribosyldiphosphate Amidotransferase (EC 2.4.2.14), encoded by 1154882.3.897.peg.
- ATP + Glycine + 5-Phospho-beta-D-ribosylamine → ADP + N1-(5-Phospho-D-ribosyl)glycinamide + H+ + phosphate in the cytosol. phosphoribosylglycinamide synthetase (EC 6.3.4.13), encoded by 1154882.3.880.peg.
- 10-Formyltetrahydrofolate + N1-(5-Phospho-D-ribosyl)glycinamide → N2-Formyl-N1-(5-phospho-D-ribosyl)glycinamide + H+ + 5,6,7,8-Tetrahydrofolate in the cytosol. phosphoribosylglycinamide formyltransferase, irreversible (EC 2.1.2.2), encoded by 1154882.3.895_3.peg.
- ATP + N2-Formyl-N1-(5-phospho-D-ribosyl)glycinamide + L-glutamine + H2O → ADP + 2-(Formamido)-N1-(5-phospho-D-ribosyl)acetamidine + L-glutamate + H+ + phosphate in the cytosol. Phosphoribosylformylglycinamidine Synthase (EC 6.3.5.3), encoded by 1154882.3.898_5_6.peg or 1154882.3.898_5_6.peg.
- ATP + 2-(Formamido)-N1-(5-phospho-D-ribosyl)acetamidine → ADP + 5-amino-1-(5-phospho-D-ribosyl)imidazole + 2 H+ + phosphate in the cytosol. phosphoribosylaminoimidazole synthase (EC 6.3.3.1), encoded by 1154882.3.896_8.peg.
- 5-amino-1-(5-phospho-D-ribosyl)imidazole + ATP + Bicarbonate → 5-amino-1-(5-phospho-D-ribosyl)imidazole-4-carboxylate + ADP + H+ + phosphate in the cytosol. Phosphoribosylaminoimidazole carboxylase (EC 4.1.1.21), encoded by 1154882.3.878_15.peg or 1154882.3.879_22.peg.
- 5-amino-1-(5-phospho-D-ribosyl)imidazole-4-carboxylate + L-aspartate + ATP → (S)-2-[5-Amino-1-(5-phospho-D-ribosyl)imidazole-4-carboxamido]succinate + ADP + H+ + phosphate in the cytosol. phosphoribosylaminoimidazolesuccinocarboxamide synthase (EC 6.3.2.6), encoded by 1154882.3.1168_10.peg.

Genes: SAG0167_RS116905, WP_000572890.1, 1154882.3.893_12.peg, 1154882.3.878_15.peg, 1154882.3.879_22.peg, 1154882.3.895_3.peg, 1154882.3.897.peg, 1154882.3.880.peg, 1154882.3.896_8.peg, 1154882.3.1168_10.peg, 1154882.3.898_5_6.peg